Amino Acid Metabolism in Staphylococcus haemolyticus JCSC1435
Subsystem of EMBL GEMs Staphylococcus haemolyticus JCSC1435, a genome-scale metabolic model of Staphylococcus haemolyticus JCSC1435. It holds 4 reactions and 2 genes.
The model file names no subsystems; reactions are grouped by the subsystem or pathway that their identifiers have in BiGG, VMH, KEGG or MetaCyc, so a group may be only a fragment of its pathway.

1. L-alanine dehydrogenase (ALAD_L), EC 1.4.1.1
   L-Alanine + H2O + NAD+ => H+ + NADH + Ammonium + Pyruvate  (cytosol)
   Genes: ald

2. Pyridoxal-5-phosphate synthase (PLPS)
   Glyceraldehyde 3-phosphate + L-Glutamine + Alpha-D-Ribose 5-phosphate => L-Glutamate + H+ + 3 H2O + Phosphate + Pyridoxal 5'-phosphate  (cytosol)

3. Ornithine transacetylase (ORNTAC), EC 2.3.1.35
   N2-Acetyl-L-ornithine + L-Glutamate <=> N-Acetyl-L-glutamate + Ornithine  (cytosol)
   Genes: EQ029_RS10965

4. Phosphoserine:homoserine phosphotransferase (STPT1)
   L-Homoserine + O-Phospho-L-serine => O-Phospho-L-homoserine + L-Serine  (cytosol)

Genes: ald, EQ029_RS10965